One subsystem of SRR22360817_bin.11 (ParkinsonLab/Chicken_microbiome), a genome-scale metabolic model of an organism or community that the file does not name: 3 reactions and 1 gene.
The model file names no subsystems; reactions are grouped by the subsystem or pathway that their identifiers have in BiGG, VMH, KEGG or MetaCyc, so a group may be only a fragment of its pathway.

1. 3-oxoadipate:NAD+ oxidoreductase, EC 1.3.1.32
   H+ + NADH + Maleylacetate → NAD + 3-Oxoadipate  (cytosol)
   Genes: k141_10437_6814_5387

2. 3-oxoadipate:NADP+ oxidoreductase, EC 1.3.1.32
   H+ + NADPH + Maleylacetate → NADP + 3-Oxoadipate  (cytosol)
   Genes: k141_10437_6814_5387

3. maleylacetate reductase, EC 1.3.1.32
   H+ + NADH + 5-Methylmaleylacetate → NAD + 2-Methyl-3-oxoadipate  (cytosol)
   Genes: k141_10437_6814_5387

Subsystem: 1,4-dichlorobenzene degradation